Pathway: Biosynthesis of amino acids - Acidihalobacter ferrooxydans
KEGG pathway afy01230
Organism: Acidihalobacter ferrooxydans (Prokaryotes > Bacteria > other Gammaproteobacteria > Acidihalobacter)
Genes are placed on KEGG's reference pathway by orthology. The organism may not use every step.
Class: Pathway map

## Valine/isoleucine biosynthesis, pyruvate => valine / 2-oxobutanoate => isoleucine (module M00019, complete in this genome)
(1) Pyruvate => (S)-2-Acetolactate. (S)-2-Acetolactate + CO2 <=> 2 Pyruvate (R00226, EC 2.2.1.6). Catalysed by acetolactate synthase I/II/III large subunit: BW247_01830, BW247_02325; acetolactate synthase I/III small subunit: BW247_02330; acetolactate synthase II small subunit: BW247_01835.
(2) (S)-2-Acetolactate <=> 3-Hydroxy-3-methyl-2-oxobutanoic acid (R05071, EC 1.1.1.86). Catalysed by ketol-acid reductoisomerase: BW247_02335.
(3) 3-Hydroxy-3-methyl-2-oxobutanoic acid => (R)-2,3-Dihydroxy-3-methylbutanoate. (R)-2,3-Dihydroxy-3-methylbutanoate + NADP+ <=> 3-Hydroxy-3-methyl-2-oxobutanoic acid + NADPH + H+ (R04440, EC 1.1.1.86). Catalysed by ketol-acid reductoisomerase: BW247_02335.
  Alternative to steps 2-3: (S)-2-Acetolactate => (R)-2,3-Dihydroxy-3-methylbutanoate. (R)-2,3-Dihydroxy-3-methylbutanoate + NADP+ <=> (S)-2-Acetolactate + NADPH + H+ (R04439, EC 1.1.1.86). Catalysed by ketol-acid reductoisomerase: BW247_02335.
(4) (R)-2,3-Dihydroxy-3-methylbutanoate => 3-Methyl-2-oxobutanoic acid. (R)-2,3-Dihydroxy-3-methylbutanoate <=> 3-Methyl-2-oxobutanoic acid + H2O (R04441, EC 4.2.1.9). Catalysed by dihydroxy-acid dehydratase: BW247_14550.
(5) 3-Methyl-2-oxobutanoic acid <=> L-Valine. L-Valine + 2-Oxoglutarate <=> 3-Methyl-2-oxobutanoic acid + L-Glutamate (R01214, EC 2.6.1.42). Catalysed by branched-chain amino acid aminotransferase: BW247_02570, BW247_09010, BW247_10470.
(6) New starting compound: 2-Oxobutanoate => (S)-2-Aceto-2-hydroxybutanoate. Pyruvate + 2-Oxobutanoate <=> (S)-2-Aceto-2-hydroxybutanoate + CO2 (R08648, EC 2.2.1.6). Catalysed by acetolactate synthase I/II/III large subunit: BW247_01830, BW247_02325; acetolactate synthase I/III small subunit: BW247_02330; acetolactate synthase II small subunit: BW247_01835.
(7) (S)-2-Aceto-2-hydroxybutanoate <=> (R)-3-Hydroxy-3-methyl-2-oxopentanoate (R05069, EC 1.1.1.86). Catalysed by ketol-acid reductoisomerase: BW247_02335.
(8) (R)-3-Hydroxy-3-methyl-2-oxopentanoate => (R)-2,3-Dihydroxy-3-methylpentanoate. (R)-2,3-Dihydroxy-3-methylpentanoate + NADP+ <=> (R)-3-Hydroxy-3-methyl-2-oxopentanoate + NADPH + H+ (R05068, EC 1.1.1.86). Catalysed by ketol-acid reductoisomerase: BW247_02335.
(9) (R)-2,3-Dihydroxy-3-methylpentanoate => (S)-3-Methyl-2-oxopentanoic acid. (R)-2,3-Dihydroxy-3-methylpentanoate <=> (S)-3-Methyl-2-oxopentanoic acid + H2O (R05070, EC 4.2.1.9). Catalysed by dihydroxy-acid dehydratase: BW247_14550.
(10) (S)-3-Methyl-2-oxopentanoic acid <=> L-Isoleucine. L-Isoleucine + 2-Oxoglutarate <=> (S)-3-Methyl-2-oxopentanoic acid + L-Glutamate (R02199, EC 2.6.1.42). Catalysed by branched-chain amino acid aminotransferase: BW247_02570, BW247_09010, BW247_10470.

## Lysine biosynthesis, succinyl-DAP pathway, aspartate => lysine (module M00016, complete in this genome)
(1) L-Aspartate => 4-Phospho-L-aspartate. ATP + L-Aspartate <=> ADP + 4-Phospho-L-aspartate (R00480, EC 2.7.2.4). Catalysed by aspartate kinase: BW247_03330.
(2) 4-Phospho-L-aspartate => L-Aspartate 4-semialdehyde. L-Aspartate 4-semialdehyde + Orthophosphate + NADP+ <=> 4-Phospho-L-aspartate + NADPH + H+ (R02291, EC 1.2.1.11). Catalysed by aspartate-semialdehyde dehydrogenase: BW247_09810.
(3) L-Aspartate 4-semialdehyde => (2S,4S)-4-Hydroxy-2,3,4,5-tetrahydrodipicolinate. L-Aspartate 4-semialdehyde + Pyruvate <=> (2S,4S)-4-Hydroxy-2,3,4,5-tetrahydrodipicolinate + H2O (R10147, EC 4.3.3.7). Catalysed by 4-hydroxy-tetrahydrodipicolinate synthase: BW247_13065.
(4) (2S,4S)-4-Hydroxy-2,3,4,5-tetrahydrodipicolinate => 2,3,4,5-Tetrahydrodipicolinate. 2,3,4,5-Tetrahydrodipicolinate + NAD+ + H2O <=> (2S,4S)-4-Hydroxy-2,3,4,5-tetrahydrodipicolinate + NADH + H+ (R04198, EC 1.17.1.8). Catalysed by 4-hydroxy-tetrahydrodipicolinate reductase: BW247_03285. Alternatively: 2,3,4,5-Tetrahydrodipicolinate + NADP+ + H2O <=> (2S,4S)-4-Hydroxy-2,3,4,5-tetrahydrodipicolinate + NADPH + H+ (R04199, EC 1.17.1.8). Catalysed by 4-hydroxy-tetrahydrodipicolinate reductase: BW247_03285.
(5) 2,3,4,5-Tetrahydrodipicolinate => N-Succinyl-2-L-amino-6-oxoheptanedioate. Succinyl-CoA + 2,3,4,5-Tetrahydrodipicolinate + H2O <=> CoA + N-Succinyl-2-L-amino-6-oxoheptanedioate (R04365, EC 2.3.1.117). Catalysed by 2,3,4,5-tetrahydropyridine-2,6-dicarboxylate N-succinyltransferase: BW247_09175.
(6) N-Succinyl-2-L-amino-6-oxoheptanedioate => N-Succinyl-LL-2,6-diaminoheptanedioate. N-Succinyl-LL-2,6-diaminoheptanedioate + 2-Oxoglutarate <=> N-Succinyl-2-L-amino-6-oxoheptanedioate + L-Glutamate (R04475, EC 2.6.1.17). Catalysed by acetylornithine/N-succinyldiaminopimelate aminotransferase: BW247_03480; N-succinyldiaminopimelate aminotransferase: BW247_09170.
(7) N-Succinyl-LL-2,6-diaminoheptanedioate => LL-2,6-Diaminoheptanedioate. N-Succinyl-LL-2,6-diaminoheptanedioate + H2O <=> Succinate + LL-2,6-Diaminoheptanedioate (R02734, EC 3.5.1.18). Catalysed by succinyl-diaminopimelate desuccinylase: BW247_09190.
(8) LL-2,6-Diaminoheptanedioate <=> meso-2,6-Diaminoheptanedioate (R02735, EC 5.1.1.7). Catalysed by diaminopimelate epimerase: BW247_01470.
(9) meso-2,6-Diaminoheptanedioate => L-Lysine. meso-2,6-Diaminoheptanedioate <=> L-Lysine + CO2 (R00451, EC 4.1.1.20). Catalysed by diaminopimelate decarboxylase: BW247_01460.

## Histidine biosynthesis, PRPP => histidine (module M00026, complete in this genome)
(1) 5-Phospho-alpha-D-ribose 1-diphosphate => 1-(5-Phospho-D-ribosyl)-ATP. 1-(5-Phospho-D-ribosyl)-ATP + Diphosphate <=> ATP + 5-Phospho-alpha-D-ribose 1-diphosphate (R01071, EC 2.4.2.17). Catalysed by ATP phosphoribosyltransferase: BW247_04620; ATP phosphoribosyltransferase regulatory subunit: BW247_10950.
(2) 1-(5-Phospho-D-ribosyl)-ATP => Phosphoribosyl-AMP. 1-(5-Phospho-D-ribosyl)-ATP + H2O <=> Phosphoribosyl-AMP + Diphosphate (R04035, EC 3.6.1.31). Catalysed by phosphoribosyl-ATP pyrophosphohydrolase: BW247_11435.
(3) Phosphoribosyl-AMP => 5-(5-Phospho-D-ribosylaminoformimino)-1-(5-phosphoribosyl)-imidazole-4-carboxamide. Phosphoribosyl-AMP + H2O <=> 5-(5-Phospho-D-ribosylaminoformimino)-1-(5-phosphoribosyl)-imidazole-4-carboxamide (R04037, EC 3.5.4.19). Catalysed by phosphoribosyl-AMP cyclohydrolase: hisI (BW247_11440).
(4) 5-(5-Phospho-D-ribosylaminoformimino)-1-(5-phosphoribosyl)-imidazole-4-carboxamide <=> N-(5'-Phospho-D-1'-ribulosylformimino)-5-amino-1-(5''-phospho-D-ribosyl)-4-imidazolecarboxamide (R04640, EC 5.3.1.16). Catalysed by phosphoribosylformimino-5-aminoimidazole carboxamide ribotide isomerase: BW247_11450.
(5) N-(5'-Phospho-D-1'-ribulosylformimino)-5-amino-1-(5''-phospho-D-ribosyl)-4-imidazolecarboxamide => D-erythro-1-(Imidazol-4-yl)glycerol 3-phosphate. N-(5'-Phospho-D-1'-ribulosylformimino)-5-amino-1-(5''-phospho-D-ribosyl)-4-imidazolecarboxamide + L-Glutamine <=> D-erythro-1-(Imidazol-4-yl)glycerol 3-phosphate + 1-(5'-Phosphoribosyl)-5-amino-4-imidazolecarboxamide + L-Glutamate (R04558, EC 4.3.2.10). Catalysed by imidazole glycerol-phosphate synthase subunit HisF: BW247_11445; imidazole glycerol-phosphate synthase subunit HisH: BW247_11455.
(6) D-erythro-1-(Imidazol-4-yl)glycerol 3-phosphate => 3-(Imidazol-4-yl)-2-oxopropyl phosphate. D-erythro-1-(Imidazol-4-yl)glycerol 3-phosphate <=> 3-(Imidazol-4-yl)-2-oxopropyl phosphate + H2O (R03457, EC 4.2.1.19). Catalysed by imidazoleglycerol-phosphate dehydratase: BW247_11460.
(7) 3-(Imidazol-4-yl)-2-oxopropyl phosphate => L-Histidinol phosphate. L-Histidinol phosphate + 2-Oxoglutarate <=> 3-(Imidazol-4-yl)-2-oxopropyl phosphate + L-Glutamate (R03243, EC 2.6.1.9). Catalysed by histidinol-phosphate aminotransferase: BW247_04635.
(8) L-Histidinol phosphate => L-Histidinol. L-Histidinol phosphate + H2O <=> L-Histidinol + Orthophosphate (R03013, EC 3.1.3.15). Catalysed by histidinol-phosphatase: BW247_06055; histidinol-phosphatase: BW247_02980.
(9) L-Histidinol => L-Histidinal. L-Histidinol + NAD+ <=> L-Histidinal + NADH + H+ (R03012, EC 1.1.1.23). Catalysed by histidinol dehydrogenase: BW247_04630.
(10) L-Histidinal => L-Histidine. L-Histidinal + H2O + NAD+ <=> L-Histidine + NADH + H+ (R01163, EC 1.1.1.23). Catalysed by histidinol dehydrogenase: BW247_04630.

## Shikimate pathway, phosphoenolpyruvate + erythrose-4P => chorismate (module M00022, complete in this genome)
(1) Phosphoenolpyruvate + D-Erythrose 4-phosphate => 2-Dehydro-3-deoxy-D-arabino-heptonate 7-phosphate. Phosphoenolpyruvate + D-Erythrose 4-phosphate + H2O <=> 2-Dehydro-3-deoxy-D-arabino-heptonate 7-phosphate + Orthophosphate (R01826, EC 2.5.1.54). Catalysed by 3-deoxy-7-phosphoheptulonate synthase: BW247_04625.
(2) 2-Dehydro-3-deoxy-D-arabino-heptonate 7-phosphate => 3-Dehydroquinate. 2-Dehydro-3-deoxy-D-arabino-heptonate 7-phosphate <=> 3-Dehydroquinate + Orthophosphate (R03083, EC 4.2.3.4). Catalysed by 3-dehydroquinate synthase: BW247_15505.
(3) 3-Dehydroquinate => 3-Dehydroshikimate. 3-Dehydroquinate <=> 3-Dehydroshikimate + H2O (R03084, EC 4.2.1.10). Catalysed by 3-dehydroquinate dehydratase II: BW247_13840.
(4) 3-Dehydroshikimate => Shikimate. Shikimate + NADP+ <=> 3-Dehydroshikimate + NADPH + H+ (R02413, EC 1.1.1.25). Catalysed by shikimate dehydrogenase: BW247_15735.
(5) Shikimate => Shikimate 3-phosphate. ATP + Shikimate <=> ADP + Shikimate 3-phosphate (R02412, EC 2.7.1.71). Catalysed by shikimate kinase: BW247_15500.
(6) Shikimate 3-phosphate => 5-O-(1-Carboxyvinyl)-3-phosphoshikimate. Phosphoenolpyruvate + Shikimate 3-phosphate <=> Orthophosphate + 5-O-(1-Carboxyvinyl)-3-phosphoshikimate (R03460, EC 2.5.1.19). Catalysed by 3-phosphoshikimate 1-carboxyvinyltransferase: BW247_06645.
(7) 5-O-(1-Carboxyvinyl)-3-phosphoshikimate => Chorismate. 5-O-(1-Carboxyvinyl)-3-phosphoshikimate <=> Chorismate + Orthophosphate (R01714, EC 4.2.3.5). Catalysed by chorismate synthase: BW247_10885.

## Tryptophan biosynthesis, chorismate => tryptophan (module M00023, complete in this genome)
(1) Chorismate => Anthranilate. Chorismate + Ammonia <=> Anthranilate + Pyruvate + H2O (R00985, EC 4.1.3.27). Catalysed by anthranilate synthase component I: BW247_00940; anthranilate synthase component II: BW247_00945. Alternatively: Chorismate + L-Glutamine <=> Anthranilate + Pyruvate + L-Glutamate (R00986, EC 4.1.3.27). Catalysed by anthranilate synthase component I: BW247_00940; anthranilate synthase component II: BW247_00945.
(2) Anthranilate => N-(5-Phospho-D-ribosyl)anthranilate. N-(5-Phospho-D-ribosyl)anthranilate + Diphosphate <=> Anthranilate + 5-Phospho-alpha-D-ribose 1-diphosphate (R01073, EC 2.4.2.18). Catalysed by anthranilate phosphoribosyltransferase: BW247_00950.
(3) N-(5-Phospho-D-ribosyl)anthranilate <=> 1-(2-Carboxyphenylamino)-1-deoxy-D-ribulose 5-phosphate (R03509, EC 5.3.1.24). Catalysed by phosphoribosylanthranilate isomerase: BW247_07445.
(4) 1-(2-Carboxyphenylamino)-1-deoxy-D-ribulose 5-phosphate => Indoleglycerol phosphate. 1-(2-Carboxyphenylamino)-1-deoxy-D-ribulose 5-phosphate <=> Indoleglycerol phosphate + CO2 + H2O (R03508, EC 4.1.1.48). Catalysed by indole-3-glycerol phosphate synthase: trpC (BW247_00955).
(5) Indoleglycerol phosphate => L-Tryptophan. L-Serine + Indoleglycerol phosphate <=> L-Tryptophan + D-Glyceraldehyde 3-phosphate + H2O (R02722, EC 4.2.1.20). Catalysed by tryptophan synthase alpha chain: BW247_07455; tryptophan synthase beta chain: BW247_02545, BW247_07450.

## Ornithine biosynthesis, glutamate => ornithine (module M00028, complete in this genome)
(1) L-Glutamate => N-Acetyl-L-glutamate. Acetyl-CoA + L-Glutamate <=> CoA + N-Acetyl-L-glutamate (R00259, EC 2.3.1.1). Catalysed by glutamate N-acetyltransferase / amino-acid N-acetyltransferase: BW247_02775; amino-acid N-acetyltransferase: BW247_13465.
(2) N-Acetyl-L-glutamate => N-Acetyl-L-glutamate 5-phosphate. ATP + N-Acetyl-L-glutamate <=> ADP + N-Acetyl-L-glutamate 5-phosphate (R02649, EC 2.7.2.8). Catalysed by acetylglutamate kinase: BW247_11725.
(3) N-Acetyl-L-glutamate 5-phosphate => N-Acetyl-L-glutamate 5-semialdehyde. N-Acetyl-L-glutamate 5-semialdehyde + Orthophosphate + NADP+ <=> N-Acetyl-L-glutamate 5-phosphate + NADPH + H+ (R03443, EC 1.2.1.38). Catalysed by N-acetyl-gamma-glutamyl-phosphate reductase: BW247_01255.
(4) N-Acetyl-L-glutamate 5-semialdehyde => N-Acetylornithine. N-Acetylornithine + 2-Oxoglutarate <=> N-Acetyl-L-glutamate 5-semialdehyde + L-Glutamate (R02283, EC 2.6.1.11). Catalysed by acetylornithine/N-succinyldiaminopimelate aminotransferase: BW247_03480.
(5) N-Acetylornithine => L-Ornithine. N-Acetylornithine + H2O <=> Acetate + L-Ornithine (R00669, EC 3.5.1.16). Catalysed by acetylornithine deacetylase: BW247_03620. Alternatively: N-Acetylornithine + L-Glutamate <=> L-Ornithine + N-Acetyl-L-glutamate (R02282, EC 2.3.1.35). Catalysed by glutamate N-acetyltransferase / amino-acid N-acetyltransferase: BW247_02775.

## Glycolysis, core module involving three-carbon compounds (module M00002, complete in this genome)
(1) Glycerone phosphate <=> D-Glyceraldehyde 3-phosphate. D-Glyceraldehyde 3-phosphate <=> Glycerone phosphate (R01015, EC 5.3.1.1). Catalysed by triosephosphate isomerase (TIM): BW247_12855.
(2) D-Glyceraldehyde 3-phosphate <=> 3-Phospho-D-glyceroyl phosphate. D-Glyceraldehyde 3-phosphate + Orthophosphate + NAD+ <=> 3-Phospho-D-glyceroyl phosphate + NADH + H+ (R01061, EC 1.2.1.12). Catalysed by glyceraldehyde 3-phosphate dehydrogenase (phosphorylating): BW247_15205.
(3) 3-Phospho-D-glyceroyl phosphate <=> 3-Phospho-D-glycerate. ATP + 3-Phospho-D-glycerate <=> ADP + 3-Phospho-D-glyceroyl phosphate (R01512, EC 2.7.2.3). Catalysed by phosphoglycerate kinase: BW247_15200.
(4) 3-Phospho-D-glycerate <=> 2-Phospho-D-glycerate. 2-Phospho-D-glycerate <=> 3-Phospho-D-glycerate (R01518, EC 5.4.2.11, 5.4.2.12). Catalysed by 2,3-bisphosphoglycerate-dependent phosphoglycerate mutase: BW247_04540; 2,3-bisphosphoglycerate-independent phosphoglycerate mutase: BW247_11415.
(5) 2-Phospho-D-glycerate <=> Phosphoenolpyruvate. 2-Phospho-D-glycerate <=> Phosphoenolpyruvate + H2O (R00658, EC 4.2.1.11). Catalysed by enolase 1/2/3: BW247_03815, BW247_09495.
(6) Phosphoenolpyruvate => Pyruvate. ATP + Pyruvate <=> ADP + Phosphoenolpyruvate (R00200, EC 2.7.1.40). Catalysed by pyruvate kinase: BW247_03820, BW247_15195.

## Threonine biosynthesis, aspartate => homoserine => threonine (module M00018, complete in this genome)
(1) L-Aspartate => 4-Phospho-L-aspartate. Reaction R00480 (BW247_03330), as in step 1 of module M00016.
(2) 4-Phospho-L-aspartate => L-Aspartate 4-semialdehyde. Reaction R02291 (BW247_09810), as in step 2 of module M00016.
(3) L-Aspartate 4-semialdehyde => L-Homoserine. L-Homoserine + NAD+ <=> L-Aspartate 4-semialdehyde + NADH + H+ (R01773, EC 1.1.1.3). Catalysed by homoserine dehydrogenase: BW247_10340. Alternatively: L-Homoserine + NADP+ <=> L-Aspartate 4-semialdehyde + NADPH + H+ (R01775, EC 1.1.1.3). Catalysed by homoserine dehydrogenase: BW247_10340.
(4) L-Homoserine => O-Phospho-L-homoserine. ATP + L-Homoserine <=> ADP + O-Phospho-L-homoserine (R01771, EC 2.7.1.39). Catalysed by homoserine kinase type II: BW247_00280.
(5) O-Phospho-L-homoserine => L-Threonine. O-Phospho-L-homoserine + H2O <=> L-Threonine + Orthophosphate (R01466, EC 4.2.3.1). Catalysed by threonine synthase: BW247_11395.

## Pentose phosphate pathway, non-oxidative phase, fructose-6P => ribose-5P (module M00007, complete in this genome)
(1) D-Fructose 6-phosphate + D-Glyceraldehyde 3-phosphate <=> D-Erythrose 4-phosphate + D-Xylulose 5-phosphate (R01067, EC 2.2.1.1). Catalysed by transketolase: BW247_15210.
(2) D-Erythrose 4-phosphate + D-Fructose 6-phosphate <=> Sedoheptulose 7-phosphate + D-Glyceraldehyde 3-phosphate. Sedoheptulose 7-phosphate + D-Glyceraldehyde 3-phosphate <=> D-Erythrose 4-phosphate + D-Fructose 6-phosphate (R08575, EC 2.2.1.2). Catalysed by transaldolase: BW247_14335.
(3) Sedoheptulose 7-phosphate + D-Glyceraldehyde 3-phosphate <=> D-Ribose 5-phosphate + D-Xylulose 5-phosphate (R01641, EC 2.2.1.1). Catalysed by transketolase: BW247_15210.
(4) D-Xylulose 5-phosphate <=> D-Ribulose 5-phosphate. D-Ribulose 5-phosphate <=> D-Xylulose 5-phosphate (R01529, EC 5.1.3.1). Catalysed by ribulose-phosphate 3-epimerase: BW247_00930.
(5) D-Ribulose 5-phosphate <=> D-Ribose 5-phosphate. D-Ribose 5-phosphate <=> D-Ribulose 5-phosphate (R01056, EC 5.3.1.6). Catalysed by ribose 5-phosphate isomerase A: BW247_11125.

## Phenylalanine biosynthesis, chorismate => phenylpyruvate => phenylalanine (module M00024, complete in this genome)
(1) Chorismate <=> Prephenate (R01715, EC 5.4.99.5). Catalysed by chorismate mutase / prephenate dehydratase: BW247_06635.
(2) Prephenate => Phenylpyruvate. Prephenate <=> Phenylpyruvate + H2O + CO2 (R01373, EC 4.2.1.51). Catalysed by chorismate mutase / prephenate dehydratase: BW247_06635.
(3) Phenylpyruvate => L-Phenylalanine. L-Phenylalanine + 2-Oxoglutarate <=> Phenylpyruvate + L-Glutamate (R00694, EC 2.6.1.57, 2.6.1.9). Catalysed by histidinol-phosphate aminotransferase: BW247_04635; aromatic-amino-acid transaminase: BW247_03770, BW247_06715.

## Citrate cycle, first carbon oxidation, oxaloacetate => 2-oxoglutarate (module M00010, complete in this genome)
(1) Oxaloacetate + Acetyl-CoA => Citrate. Citrate + CoA <=> Acetyl-CoA + H2O + Oxaloacetate (R00351, EC 2.3.3.1, 2.3.3.5). Catalysed by citrate synthase: BW247_11295; 2-methylcitrate synthase: BW247_11535.
(2) Citrate => Isocitrate. Citrate <=> cis-Aconitate + H2O (R01325, EC 4.2.1.3). Catalysed by aconitate hydratase: BW247_11635. Then: Isocitrate <=> cis-Aconitate + H2O (R01900, EC 4.2.1.3). Catalysed by aconitate hydratase: BW247_11635. Alternatively: Citrate <=> Isocitrate (R01324, EC 4.2.1.3). Catalysed by aconitate hydratase: BW247_11635.
(3) Isocitrate => 2-Oxoglutarate. Isocitrate + NADP+ <=> Oxalosuccinate + NADPH + H+ (R01899, EC 1.1.1.42). Catalysed by isocitrate dehydrogenase: BW247_11615. Then: Oxalosuccinate <=> 2-Oxoglutarate + CO2 (R00268, EC 1.1.1.42). Catalysed by isocitrate dehydrogenase: BW247_11615. Alternatively: Isocitrate + NADP+ <=> 2-Oxoglutarate + CO2 + NADPH + H+ (R00267, EC 1.1.1.42). Catalysed by isocitrate dehydrogenase: BW247_11615.

## Proline biosynthesis, glutamate => proline (module M00015, complete in this genome)
(1) L-Glutamate => L-Glutamyl 5-phosphate. ATP + L-Glutamate <=> ADP + L-Glutamyl 5-phosphate (R00239, EC 2.7.2.11). Catalysed by glutamate 5-kinase: BW247_00230.
(2) L-Glutamyl 5-phosphate => L-Glutamate 5-semialdehyde. L-Glutamate 5-semialdehyde + Orthophosphate + NADP+ <=> L-Glutamyl 5-phosphate + NADPH + H+ (R03313, EC 1.2.1.41). Catalysed by glutamate-5-semialdehyde dehydrogenase: BW247_10805.
(3) L-Glutamate 5-semialdehyde => (S)-1-Pyrroline-5-carboxylate. L-Glutamate 5-semialdehyde <=> (S)-1-Pyrroline-5-carboxylate + H2O (R03314). Non-enzymatic.
(4) (S)-1-Pyrroline-5-carboxylate => L-Proline. L-Proline + NADP+ <=> (S)-1-Pyrroline-5-carboxylate + NADPH + H+ (R01251, EC 1.5.1.2). Catalysed by pyrroline-5-carboxylate reductase: BW247_11040.

## Arginine biosynthesis, ornithine => arginine (module M00844, complete in this genome)
(1) Carbamoyl phosphate + L-Ornithine => L-Citrulline. Carbamoyl phosphate + L-Ornithine <=> Orthophosphate + L-Citrulline (R01398, EC 2.1.3.3). Catalysed by ornithine carbamoyltransferase: BW247_03475.
(2) L-Citrulline + L-Aspartate => N-(L-Arginino)succinate. ATP + L-Citrulline + L-Aspartate <=> AMP + Diphosphate + N-(L-Arginino)succinate (R01954, EC 6.3.4.5). Catalysed by argininosuccinate synthase: BW247_10785.
(3) N-(L-Arginino)succinate => L-Arginine + Fumarate. N-(L-Arginino)succinate <=> Fumarate + L-Arginine (R01086, EC 4.3.2.1). Catalysed by argininosuccinate lyase: BW247_00415.

## Methionine biosynthesis, aspartate => homoserine => methionine (module M00017, partly present)
(1) L-Aspartate => 4-Phospho-L-aspartate. Reaction R00480 (BW247_03330), as in step 1 of module M00016.
(2) 4-Phospho-L-aspartate => L-Aspartate 4-semialdehyde. Reaction R02291 (BW247_09810), as in step 2 of module M00016.
(3) L-Aspartate 4-semialdehyde => L-Homoserine. Reaction R01773 (BW247_10340), as in step 3 of module M00018. Alternatively: Reaction R01775 (BW247_10340), as in step 3 of module M00018.
(4) L-Homoserine => O-Succinyl-L-homoserine. Succinyl-CoA + L-Homoserine <=> CoA + O-Succinyl-L-homoserine (R01777, EC 2.3.1.46). Catalysed by homoserine O-acetyltransferase/O-succinyltransferase: BW247_05985, BW247_13510.
(5) O-Succinyl-L-homoserine => L-Cystathionine. Reaction R03260. No gene is listed for this step.
(6) From the product of step 3: L-Homoserine => O-Phospho-L-homoserine. Reaction R01771 (BW247_00280), as in step 4 of module M00018.
(7) O-Phospho-L-homoserine => L-Cystathionine. Reaction R13363. No gene is listed for this step.
(8) L-Cystathionine => L-Homocysteine. L-Cystathionine + H2O <=> L-Homocysteine + Ammonia + Pyruvate (R01286, EC 4.4.1.13). Catalysed by cysteine-S-conjugate beta-lyase: BW247_00905; cysteine-S-conjugate beta-lyase: BW247_01895.
(9) L-Homocysteine => L-Methionine. 5-Methyltetrahydrofolate + L-Homocysteine <=> Tetrahydrofolate + L-Methionine (R00946, EC 2.1.1.13). Catalysed by 5-methyltetrahydrofolate--homocysteine methyltransferase: BW247_00790. Alternatively: 5-Methyltetrahydropteroyltri-L-glutamate + L-Homocysteine <=> Tetrahydropteroyltri-L-glutamate + L-Methionine (R04405, EC 2.1.1.14). Catalysed by 5-methyltetrahydropteroyltriglutamate--homocysteine methyltransferase: BW247_11545.

## Isoleucine biosynthesis, pyruvate => 2-oxobutanoate (module M00535, partly present)
(1) Pyruvate => (R)-2-Methylmalate. Reaction R07399. No gene is listed for this step.
(2) (R)-2-Methylmalate => 2-Methylmaleate. (R)-2-Methylmalate <=> 2-Methylmaleate + H2O (R03896, EC 4.2.1.35). Catalysed by 3-isopropylmalate/(R)-2-methylmalate dehydratase large subunit: BW247_09830; 3-isopropylmalate/(R)-2-methylmalate dehydratase small subunit: BW247_09825.
(3) 2-Methylmaleate => D-erythro-3-Methylmalate. 2-Methylmaleate + H2O <=> D-erythro-3-Methylmalate (R03898, EC 4.2.1.35). Catalysed by 3-isopropylmalate/(R)-2-methylmalate dehydratase large subunit: BW247_09830; 3-isopropylmalate/(R)-2-methylmalate dehydratase small subunit: BW247_09825.
(4) D-erythro-3-Methylmalate => 2-Oxobutanoate. 2-Oxobutanoate + CO2 + NADH + H+ <=> D-erythro-3-Methylmalate + NAD+ (R00994, EC 1.1.1.85). Catalysed by 3-isopropylmalate dehydrogenase: BW247_09815.

## Serine biosynthesis, glycerate-3P => serine (module M00020, partly present)
(1) 3-Phospho-D-glycerate <=> 3-Phosphonooxypyruvate. 3-Phospho-D-glycerate + NAD+ <=> 3-Phosphonooxypyruvate + NADH + H+ (R01513, EC 1.1.1.95). Catalysed by D-3-phosphoglycerate dehydrogenase / 2-oxoglutarate reductase: BW247_06630.
(2) 3-Phosphonooxypyruvate <=> O-Phospho-L-serine. O-Phospho-L-serine + 2-Oxoglutarate <=> 3-Phosphonooxypyruvate + L-Glutamate (R04173, EC 2.6.1.52). Catalysed by phosphoserine aminotransferase: BW247_06625.
(3) O-Phospho-L-serine => L-Serine. Reaction R00582. No gene is listed for this step.

## Formaldehyde assimilation, ribulose monophosphate pathway (module M00345, partly present)
(1) D-Ribulose 5-phosphate + Formaldehyde <=> D-arabino-Hex-3-ulose 6-phosphate. Reaction R05338. No gene is listed for this step.
(2) D-arabino-Hex-3-ulose 6-phosphate <=> D-Fructose 6-phosphate. Reaction R05339. No gene is listed for this step.
(3) D-Fructose 6-phosphate <=> D-Fructose 1,6-bisphosphate. ATP + D-Fructose 6-phosphate <=> ADP + D-Fructose 1,6-bisphosphate (R00756, EC 2.7.1.11). Catalysed by 6-phosphofructokinase 2: BW247_11780; ATP-dependent phosphofructokinase / diphosphate-dependent phosphofructokinase: BW247_03075, BW247_07115, BW247_10180.
(4) D-Fructose 1,6-bisphosphate <=> D-Glyceraldehyde 3-phosphate. D-Fructose 1,6-bisphosphate <=> Glycerone phosphate + D-Glyceraldehyde 3-phosphate (R01068, EC 4.1.2.13). Catalysed by fructose-bisphosphate aldolase, class II: BW247_15190; fructose-bisphosphate aldolase / 6-deoxy-5-ketofructose 1-phosphate synthase: BW247_04500.

## Further reactions
  N-Acetyl-L-citrulline => L-Citrulline. N-Acetyl-L-citrulline + H2O <=> Acetate + L-Citrulline (R09107, EC 3.5.1.16). Catalysed by acetylornithine deacetylase: BW247_03620.
  L-Threonine => 2-Oxobutanoate. L-Threonine <=> 2-Oxobutanoate + Ammonia (R00996, EC 4.3.1.19). Catalysed by threonine dehydratase: BW247_06455, BW247_11120.
  L-Methionine => S-Adenosyl-L-methionine. Orthophosphate + Diphosphate + S-Adenosyl-L-methionine <=> ATP + L-Methionine + H2O (R00177, EC 2.5.1.6). Catalysed by S-adenosylmethionine synthetase: BW247_15280.
  S-Adenosyl-L-homocysteine => S-Ribosyl-L-homocysteine. S-Adenosyl-L-homocysteine + H2O <=> S-Ribosyl-L-homocysteine + Adenine (R00194, EC 3.2.2.9). Catalysed by adenosylhomocysteine nucleosidase: BW247_04715.
  3-(4-Hydroxyphenyl)pyruvate => L-Tyrosine. L-Tyrosine + 2-Oxoglutarate <=> 3-(4-Hydroxyphenyl)pyruvate + L-Glutamate (R00734, EC 2.6.1.57, 2.6.1.9). Catalysed by histidinol-phosphate aminotransferase: BW247_04635; aromatic-amino-acid transaminase: BW247_03770, BW247_06715.
  Prephenate => L-Arogenate. Oxaloacetate + L-Arogenate <=> L-Aspartate + Prephenate (R01731, EC 2.6.1.57). Catalysed by aromatic-amino-acid transaminase: BW247_03770, BW247_06715.
  L-Arogenate => L-Phenylalanine. L-Arogenate <=> L-Phenylalanine + H2O + CO2 (R00691, EC 4.2.1.51). Catalysed by chorismate mutase / prephenate dehydratase: BW247_06635.
  L-Serine => O-Acetyl-L-serine. L-Serine + Acetyl-CoA <=> O-Acetyl-L-serine + CoA (R00586, EC 2.3.1.30). Catalysed by serine O-acetyltransferase: BW247_08100.
  D-Ribose 5-phosphate => 5-Phospho-alpha-D-ribose 1-diphosphate. ATP + D-Ribose 5-phosphate <=> AMP + 5-Phospho-alpha-D-ribose 1-diphosphate (R01049, EC 2.7.6.1). Catalysed by ribose-phosphate pyrophosphokinase: BW247_07285.
  L-Aspartate 4-semialdehyde => L-2,4-Diaminobutanoate. L-Glutamate + L-Aspartate 4-semialdehyde <=> 2-Oxoglutarate + L-2,4-Diaminobutanoate (R06977, EC 2.6.1.76). Catalysed by diaminobutyrate-2-oxoglutarate transaminase: BW247_01790.
  Pyruvate => Oxaloacetate. ATP + Pyruvate + HCO3- <=> ADP + Orthophosphate + Oxaloacetate (R00344, EC 6.4.1.1). Catalysed by pyruvate carboxylase subunit A: BW247_05755; pyruvate carboxylase subunit B: BW247_05750.
  3-Methyl-2-oxobutanoic acid => alpha-Isopropylmalate. alpha-Isopropylmalate + CoA <=> Acetyl-CoA + 3-Methyl-2-oxobutanoic acid + H2O (R01213, EC 2.3.3.13). Catalysed by 2-isopropylmalate synthase: BW247_02350, BW247_06250.
  alpha-Isopropylmalate => (2R,3S)-3-Isopropylmalate. (2R,3S)-3-Isopropylmalate <=> alpha-Isopropylmalate (R10170, EC 4.2.1.33). Catalysed by 3-isopropylmalate/(R)-2-methylmalate dehydratase large subunit: BW247_09830; 3-isopropylmalate/(R)-2-methylmalate dehydratase small subunit: BW247_09825.
  (2R,3S)-3-Isopropylmalate => 4-Methyl-2-oxopentanoate. (2R,3S)-3-Isopropylmalate + NAD+ <=> 4-Methyl-2-oxopentanoate + CO2 + NADH + H+ (R10052, EC 1.1.1.85). Catalysed by 3-isopropylmalate dehydrogenase: BW247_09815.
  L-Aspartate => L-Asparagine. ATP + L-Aspartate + L-Glutamine + H2O <=> AMP + Diphosphate + L-Asparagine + L-Glutamate (R00578, EC 6.3.5.4). Catalysed by asparagine synthase (glutamine-hydrolysing): BW247_00775, BW247_03490, BW247_10630, BW247_12540, BW247_13420.
  L-Glutamate => L-Glutamine. ATP + L-Glutamate + Ammonia <=> ADP + Orthophosphate + L-Glutamine (R00253, EC 6.3.1.2). Catalysed by glutamine synthetase: BW247_00660, BW247_00670, BW247_01430, BW247_02485, BW247_15970.
  L-Glutamine => L-Glutamate. 2 L-Glutamate + NADP+ <=> L-Glutamine + 2-Oxoglutarate + NADPH + H+ (R00114, EC 1.4.1.13). Catalysed by glutamate synthase (NADPH) large chain: BW247_15515; glutamate synthase (NADPH) small chain: BW247_15455.
  L-Threonine <=> Glycine. L-Threonine <=> Glycine + Acetaldehyde (R00751, EC 4.1.2.48). Catalysed by threonine aldolase: BW247_03105.
  Glycine <=> L-Serine. 5,10-Methylenetetrahydrofolate + Glycine + H2O <=> Tetrahydrofolate + L-Serine (R00945, EC 2.1.2.1). Catalysed by glycine hydroxymethyltransferase: glyA (BW247_02375).
  L-Serine => Pyruvate. L-Serine <=> Pyruvate + Ammonia (R00220, EC 4.3.1.17, 4.3.1.19). Catalysed by L-serine dehydratase: BW247_15985; threonine dehydratase: BW247_06455, BW247_11120.
  (S)-1-Pyrroline-5-carboxylate => L-Proline. L-Proline + NAD+ <=> (S)-1-Pyrroline-5-carboxylate + NADH + H+ (R01248, EC 1.5.1.2). Catalysed by pyrroline-5-carboxylate reductase: BW247_11040.
  O-Acetyl-L-serine => S-Sulfo-L-cysteine. O-Acetyl-L-serine + Thiosulfate <=> S-Sulfo-L-cysteine + Acetate (R03132, EC 2.5.1.144). Catalysed by S-sulfo-L-cysteine synthase (O-acetyl-L-serine-dependent): BW247_09540.
  L-Histidinol => L-Histidine. L-Histidinol + 2 NAD+ + H2O <=> L-Histidine + 2 NADH + 2 H+ (R01158, EC 1.1.1.23). Catalysed by histidinol dehydrogenase: BW247_04630.
  L-Leucine <=> 4-Methyl-2-oxopentanoate. L-Leucine + 2-Oxoglutarate <=> 4-Methyl-2-oxopentanoate + L-Glutamate (R01090, EC 2.6.1.42). Catalysed by branched-chain amino acid aminotransferase: BW247_02570, BW247_09010, BW247_10470.

## Modules complete in this genome
  Valine/isoleucine biosynthesis, pyruvate => valine / 2-oxobutanoate => isoleucine (M00019)
  Shikimate pathway, phosphoenolpyruvate + erythrose-4P => chorismate (M00022)
  Tryptophan biosynthesis, chorismate => tryptophan (M00023)
  Phenylalanine biosynthesis, chorismate => phenylpyruvate => phenylalanine (M00024)
  Histidine biosynthesis, PRPP => histidine (M00026)
  Ornithine biosynthesis, glutamate => ornithine (M00028)
  Ectoine biosynthesis, aspartate => ectoine (M00033)
  Citrate cycle, first carbon oxidation, oxaloacetate => 2-oxoglutarate (M00010)
  Glycolysis, core module involving three-carbon compounds (M00002)
  PRPP biosynthesis, ribose-5P => PRPP (M00005)
  Pentose phosphate pathway, non-oxidative phase, fructose-6P => ribose-5P (M00007)
  Proline biosynthesis, glutamate => proline (M00015)
  Lysine biosynthesis, succinyl-DAP pathway, aspartate => lysine (M00016)
  Threonine biosynthesis, aspartate => homoserine => threonine (M00018)
  Isoleucine biosynthesis, threonine => 2-oxobutanoate => isoleucine (M00570)
  Leucine biosynthesis, 2-oxoisovalerate => 2-oxoisocaproate (M00432)
  Arginine biosynthesis, ornithine => arginine (M00844)
